Alanine and aspartate metabolism in Lactobacillus iners SPIN 1401G
Subsystem of AGORA2 Lactobacillus iners SPIN 1401G, a genome-scale metabolic model of Lactobacillus iners SPIN 1401G, version 2.01. It holds 7 reactions and 6 genes.
Reactions are grouped by the subsystem they have in other AGORA2 strains.

1. Alanine Racemase (ALAR), EC 5.1.1.1
   L-alanine <=> D-alanine  (cytoplasm)
   Genes: 879295.3.666.peg

2. D-alanine--D-alanine ligase (EC 6.3.2.4) (ALAALA)
   2 D-alanine + ATP => ADP + D-Alanyl-D-alanine + H+ + phosphate  (cytoplasm)

3. Argininosuccinate Lyase (ARGSL), EC 4.3.2.1
   N(omega)-(L-Arginino)succinate <=> L-arginine + Fumarate  (cytoplasm)
   Genes: 879295.3.5_25.peg

4. N-Acetyl-L-Aspartate Amidohydrolase (NACASPAH), EC 3.5.1.15
   N-acetyl-L-aspartate(2-) + H2O => Acetate + L-aspartate  (cytoplasm)
   Genes: HMPREF9210_RS04165

5. Asparagine Synthase (Glutamine-Hydrolysing) (ASNS1), EC 6.3.5.4
   L-aspartate + ATP + L-glutamine + H2O => AMP + L-asparagine + L-glutamate + H+ + Diphosphate  (cytoplasm)
   Genes: 879295.3.917_11.peg

6. Aspartate Transaminase (ASPTA), EC 2.6.1.1
   2-Oxoglutarate + L-aspartate <=> L-glutamate + Oxaloacetate  (cytoplasm)
   Genes: WP_006738237.1

7. asparagine synthetase (ASNS2), EC 6.3.1.1
   L-aspartate + ATP + Ammonium => AMP + L-asparagine + H+ + Diphosphate  (cytoplasm)
   Genes: 879295.3.800.peg